AGORA2 Escherichia coli PA7: Glutathione metabolism
Organism: Escherichia coli PA7
8 reactions and 14 genes.

1. (5-Glutamyl)-peptide:amino-acid 5-glutamyltransferase, EC 2.3.2.2
   L-3-Cyanoalanine + L-glutamate + H+ ⇌ gamma-Glutamyl-beta-cyanoalanine + H2O  (cytosol)
   Genes: ECPA7_RS02280

2. (5-Glutamyl)-peptide:amino-acid 5-glutamyltransferase, EC 2.3.2.2
   L-3-Cyanoalanine + L-glutamate + 2 H+ → gamma-Glutamyl-3-aminopropiononitrile + CO2 + H2O  (cytosol)
   Genes: ECPA7_RS02280

3. Alanyl Aminopeptidase (Cys-Gly), EC 3.4.11.1, 3.4.11.2, 3.4.11.23, 3.4.13.-, 3.4.13.18
   L-cysteinylglycine + H2O → L-cysteine + Glycine  (cytosol)
   Genes: ECPA7_RS21925 or ECPA7_RS23370 or ECPA7_RS07440 or ECPA7_RS17835 or ECPA7_RS21445 or (ECPA7_RS18380 or ECPA7_RS0127305) or ECPA7_RS06780 or (ECPA7_RS23115 or ECPA7_RS0127305 or ECPA7_RS18380)

4. Gamma-Glutamylcysteine Synthetase, EC 6.3.2.2
   ATP + L-cysteine + L-glutamate → ADP + gamma-L-Glutamyl-L-cysteine + H+ + phosphate  (cytosol)
   Genes: ECPA7_RS06175

5. Glutathione Synthetase, EC 6.3.2.3
   ATP + gamma-L-Glutamyl-L-cysteine + Glycine → ADP + Reduced glutathione + H+ + phosphate  (cytosol)
   Genes: ECPA7_RS04825

6. Glutathione Peroxidase, EC 1.11.1.9
   2 Reduced glutathione + Hydrogen peroxide → Oxidized glutathione + 2 H2O  (cytosol)
   Genes: ECPA7_RS11795

7. glutathione disulfide reductase, EC 1.8.1.7
   2 Reduced glutathione + NADP+ ⇌ Oxidized glutathione + H+ + NADPH  (cytosol)
   Genes: ECPA7_RS01885

8. Gamma-glutamyltransferase, EC 2.3.2.2
   L-cysteinylglycine + L-glutamate → Reduced glutathione + H2O  (cytosol)
   Genes: ECPA7_RS02280

Genes: ECPA7_RS02280, ECPA7_RS21925, ECPA7_RS23370, ECPA7_RS07440, ECPA7_RS17835, ECPA7_RS21445, ECPA7_RS18380, ECPA7_RS0127305, ECPA7_RS06780, ECPA7_RS23115, ECPA7_RS06175, ECPA7_RS11795, ECPA7_RS01885, ECPA7_RS04825